NT5038 (franciscozorrilla/melanie_screen_GEMs): Transport
Organism: an organism or community that the file does not name
105 reactions and 113 genes.
The model file names no subsystems; reactions are grouped by the subsystem or pathway that their identifiers have in BiGG, VMH, KEGG or MetaCyc, so a group may be only a fragment of its pathway.

1. 2  hydroxymethyl phenol transport inout via proton symport
   H+ [extracellular space] + 2 Hydroxymethyl phenol [extracellular space] <-> H+ [cytosol] + 2 Hydroxymethyl phenol [cytosol]

2. 2 Phosphoglycolate transport inout via proton symport
   H+ [extracellular space] + 2-Phosphoglycolate [extracellular space] <-> 2-Phosphoglycolate [cytosol] + H+ [cytosol]

3. 3  AMP transport inout via proton symport
   3'-AMP [extracellular space] + H+ [extracellular space] <-> H+ [cytosol] + 3'-AMP [cytosol]

4. 3  CMP transport in via proton symport
   3'-cmp [extracellular space] + H+ [extracellular space] <-> H+ [cytosol] + 3'-cmp [cytosol]

5. Guanosine 3  phsophate transport inout via proton symport
   3'-GMP [extracellular space] + H+ [extracellular space] <-> H+ [cytosol] + 3'-GMP [cytosol]

6. 3  UMP transport in via proton symport
   3'-UMP [extracellular space] + H+ [extracellular space] <-> H+ [cytosol] + 3'-UMP [cytosol]

7. L arabinitol transport via passive diffusion
   L Arabinitol [extracellular space] <-> L Arabinitol [cytosol]

8. N-Acetyl-D-glucosamine transport via PEP:Pyr PTS
   Phosphoenolpyruvate [cytosol] + N-Acetyl-D-glucosamine [extracellular space] -> N-Acetyl-D-glucosamine 6-phosphate [cytosol] + Pyruvate [cytosol]
   Genes: NZ_LR793266_1_677 and NZ_LR793266_1_678

9. L-alanine transport via ABC system
   ATP [cytosol] + H2O [cytosol] + L-Alanine [extracellular space] -> ADP [cytosol] + L-Alanine [cytosol] + H+ [cytosol] + Phosphate [cytosol]
   Genes: (NZ_LR793266_1_284 and NZ_LR793266_1_285) or (NZ_LR793266_1_281 and NZ_LR793266_1_282 and NZ_LR793266_1_283 and NZ_LR793266_1_284 and NZ_LR793266_1_285)

10. Arbutin transport via PEPPyr PTS
   Phosphoenolpyruvate [cytosol] + Arbutin [extracellular space] -> Arbutin 6-phosphate [cytosol] + Pyruvate [cytosol]
   Genes: NZ_LR793266_1_1869 and NZ_LR793266_1_677 and NZ_LR793266_1_678

11. L-aspartate transport via ABC system, EC 3.6.3.21
   ATP [cytosol] + H2O [cytosol] + L-Aspartate [extracellular space] -> ADP [cytosol] + L-Aspartate [cytosol] + H+ [cytosol] + Phosphate [cytosol]
   Genes: NZ_LR793266_1_1026

12. Butanesulfonate transport via ABC system
   ATP [cytosol] + H2O [cytosol] + Butanesulfonate [extracellular space] -> ADP [cytosol] + H+ [cytosol] + Phosphate [cytosol] + Butanesulfonate [cytosol]

13. Calcium efflux  via ABC system, EC 3.6.3, 3.6.3.8
   ATP [cytosol] + Calcium [cytosol] + H2O [cytosol] -> ADP [cytosol] + H+ [cytosol] + Phosphate [cytosol] + Calcium [extracellular space]
   Genes: NZ_LR793266_1_818

14. Cellobiose transport via PEP:Pyr PTS
   Phosphoenolpyruvate [cytosol] + Cellobiose [extracellular space] -> Pyruvate [periplasm] + 6pgg c [cytosol]
   Genes: NZ_LR793266_1_1196 or NZ_LR793266_1_1520

15. Choline transport via ABC system
   ATP [cytosol] + H2O [cytosol] + Choline [extracellular space] -> ADP [cytosol] + Choline [cytosol] + H+ [cytosol] + Phosphate [cytosol]
   Genes: NZ_LR793266_1_169 or NZ_LR793266_1_975 or (NZ_LR793266_1_974 and NZ_LR793266_1_975)

16. Cobalt transport via ABC system
   ATP [cytosol] + H2O [cytosol] + Co2+ [extracellular space] -> ADP [cytosol] + Co2+ [cytosol] + H+ [cytosol] + Phosphate [cytosol]
   Genes: NZ_LR793266_1_229 or NZ_LR793266_1_334 or (NZ_LR793266_1_1919 and NZ_LR793266_1_1920 and NZ_LR793266_1_1921)

17. COAt
   CoA [extracellular space] <-> CoA [cytosol]

18. L-carnitine transport via ABC system
   ATP [cytosol] + H2O [cytosol] + L-Carnitine [extracellular space] -> ADP [cytosol] + L-Carnitine [cytosol] + H+ [cytosol] + Phosphate [cytosol]
   Genes: NZ_LR793266_1_975 or (NZ_LR793266_1_974 and NZ_LR793266_1_975)

19. Cytosine transport in via proton symport
   Cytosine [extracellular space] + H+ [extracellular space] -> Cytosine [cytosol] + H+ [cytosol]

20. Copper export via ATPase, EC 3.6.3.4
   ATP [cytosol] + Cu2+ [cytosol] + H2O [cytosol] -> ADP [cytosol] + H+ [cytosol] + Phosphate [cytosol] + Cu2+ [extracellular space]
   Genes: NZ_LR793266_1_1466

21. Diacetyl transport out via proton antiport
   H+ [extracellular space] + Diacetyl [cytosol] -> H+ [cytosol] + Diacetyl [extracellular space]

22. D-alanine transport via proton symport
   D-Alanine [extracellular space] + H+ [extracellular space] <-> D-Alanine [cytosol] + H+ [cytosol]
   Genes: NZ_LR793266_1_420

23. Dodecanoate transport via proton symport
   Dodecanoate (n-C12:0) [periplasm] + H+ [periplasm] -> Dodecanoate (n-C12:0) [cytosol] + H+ [cytosol]

24. Dextrin transport in via proton symport
   H+ [extracellular space] + Dextrin [extracellular space] -> H+ [cytosol] + Dextrin [cytosol]

25. Dipeptide transport via ABC system  cgly
   ATP [cytosol] + H2O [cytosol] + Cys-Gly [extracellular space] -> ADP [cytosol] + Cys-Gly [cytosol] + H+ [cytosol] + Phosphate [cytosol]
   Genes: NZ_LR793266_1_1327 and NZ_LR793266_1_1328 and NZ_LR793266_1_1329 and NZ_LR793266_1_1712

26. D-serine transport via proton symport
   H+ [extracellular space] + D-Serine [extracellular space] <-> H+ [cytosol] + D-Serine [cytosol]
   Genes: NZ_LR793266_1_420

27. Iron (II) transport via ABC system
   ATP [cytosol] + H2O [cytosol] + Fe2+ [extracellular space] -> ADP [cytosol] + Fe2+ [cytosol] + H+ [cytosol] + Phosphate [cytosol]
   Genes: NZ_LR793266_1_141 or NZ_LR793266_1_516 or NZ_LR793266_1_735 or (NZ_LR793266_1_515 and NZ_LR793266_1_516)

28. Iron (III) transport via ABC system, EC 3.6.3.30
   ATP [cytosol] + H2O [cytosol] + Fe3+ [extracellular space] -> ADP [cytosol] + Fe3+ [cytosol] + H+ [cytosol] + Phosphate [cytosol]
   Genes: NZ_LR793266_1_1142 or NZ_LR793266_1_141 or NZ_LR793266_1_579 or NZ_LR793266_1_580 or NZ_LR793266_1_771 or (NZ_LR793266_1_1142 and NZ_LR793266_1_579) or (NZ_LR793266_1_579 and NZ_LR793266_1_580)

29. Ferric iron uptake, plasma membrane
   Fe3+ [extracellular space] -> Fe3+ [cytosol]
   Genes: NZ_LR793266_1_891 and NZ_LR793266_1_892 and NZ_LR793266_1_893

30. Iron  III  dicitrate transport via ABC system
   ATP [cytosol] + H2O [cytosol] + 2 Citrate [extracellular space] + Fe3+ [extracellular space] -> ADP [cytosol] + 2 Citrate [cytosol] + Fe3+ [cytosol] + H+ [cytosol] + Phosphate [cytosol]
   Genes: NZ_LR793266_1_579

31. D-fructose transport via PEP:Pyr PTS
   Phosphoenolpyruvate [cytosol] + D-Fructose [extracellular space] -> D-Fructose 1-phosphate [cytosol] + Pyruvate [cytosol]
   Genes: NZ_LR793266_1_318 or (NZ_LR793266_1_318 and NZ_LR793266_1_677 and NZ_LR793266_1_678) or (NZ_LR793266_1_253 and NZ_LR793266_1_254 and NZ_LR793266_1_677 and NZ_LR793266_1_678)

32. D-galactose transport via ABC system, EC 3.6.3.17
   ATP [cytosol] + H2O [cytosol] + D-Galactose [extracellular space] -> ADP [cytosol] + D-Galactose [cytosol] + H+ [cytosol] + Phosphate [cytosol]
   Genes: NZ_LR793266_1_1056

33. D-glucosamine transport via PEP:Pyr PTS
   Phosphoenolpyruvate [cytosol] + D-Glucosamine [extracellular space] -> D-Glucosamine 6-phosphate [cytosol] + Pyruvate [cytosol]
   Genes: (NZ_LR793266_1_137 and NZ_LR793266_1_677 and NZ_LR793266_1_678) or (NZ_LR793266_1_249 and NZ_LR793266_1_250 and NZ_LR793266_1_251)

34. Gamma butyrobetaine transport in via ABC system
   ATP [cytosol] + H2O [cytosol] + Gamma-butyrobetaine [extracellular space] -> ADP [cytosol] + Gamma-butyrobetaine [cytosol] + H+ [cytosol] + Phosphate [cytosol]
   Genes: NZ_LR793266_1_975

35. D-glucose transport via PEP:Pyr PTS
   Phosphoenolpyruvate [cytosol] + D-Glucose [extracellular space] -> D-Glucose 6-phosphate [cytosol] + Pyruvate [cytosol]
   Genes: NZ_LR793266_1_137 or (NZ_LR793266_1_137 and NZ_LR793266_1_677 and NZ_LR793266_1_678) or (NZ_LR793266_1_249 and NZ_LR793266_1_250 and NZ_LR793266_1_251)

36. L-glutamine transport via ABC system, EC 3.6.3.21
   ATP [cytosol] + H2O [cytosol] + L-Glutamine [extracellular space] -> ADP [cytosol] + L-Glutamine [cytosol] + H+ [cytosol] + Phosphate [cytosol]
   Genes: NZ_LR793266_1_1375 or (NZ_LR793266_1_1554 and NZ_LR793266_1_932) or (NZ_LR793266_1_1460 and NZ_LR793266_1_1461 and NZ_LR793266_1_1462 and NZ_LR793266_1_1463) or (NZ_LR793266_1_802 and NZ_LR793266_1_807 and NZ_LR793266_1_808 and NZ_LR793266_1_809)

37. L-glutamate transport via ABC system, EC 3.6.3.21
   ATP [cytosol] + H2O [cytosol] + L-Glutamate [extracellular space] -> ADP [cytosol] + L-Glutamate [cytosol] + H+ [cytosol] + Phosphate [cytosol]
   Genes: NZ_LR793266_1_1026 or (NZ_LR793266_1_120 and NZ_LR793266_1_514)

38. Glycine betaine transport via ABC system
   ATP [cytosol] + H2O [cytosol] + Glycine betaine [extracellular space] -> ADP [cytosol] + Glycine betaine [cytosol] + H+ [cytosol] + Phosphate [cytosol]
   Genes: NZ_LR793266_1_169 or NZ_LR793266_1_975 or (NZ_LR793266_1_974 and NZ_LR793266_1_975)

39. Glycine betaine transport via proton symport, reversible
   Glycine betaine [extracellular space] + H+ [extracellular space] <-> Glycine betaine [cytosol] + H+ [cytosol]
   Genes: NZ_LR793266_1_1123

40. Sn-Glycerol 3-phosphate transport via ABC system, EC 3.6.3.20
   ATP [cytosol] + H2O [cytosol] + Glycerol 3-phosphate [extracellular space] -> ADP [cytosol] + Glycerol 3-phosphate [cytosol] + H+ [cytosol] + Phosphate [cytosol]
   Genes: NZ_LR793266_1_896 and NZ_LR793266_1_897

41. Hexadecanoate transport via proton symport
   H+ [periplasm] + Hexadecanoate (n-C16:0) [periplasm] -> H+ [cytosol] + Hexadecanoate (n-C16:0) [cytosol]
   Genes: NZ_LR793266_1_1851

42. L-histidine transport via ABC system, EC 3.6.3.21
   ATP [cytosol] + H2O [cytosol] + L-Histidine [extracellular space] -> ADP [cytosol] + H+ [cytosol] + L-Histidine [cytosol] + Phosphate [cytosol]
   Genes: NZ_LR793266_1_119

43. L histidine reversible transport via proton symport
   H+ [extracellular space] + L-Histidine [extracellular space] <-> H+ [cytosol] + L-Histidine [cytosol]
   Genes: NZ_LR793266_1_492

44. Ydroxyphenylacetate transport in via proton symporter
   H+ [extracellular space] + 4-Hydroxyphenylacetate [extracellular space] <-> H+ [cytosol] + 4-Hydroxyphenylacetate [cytosol]

45. Hydroquinone transport inout via proton symport
   H+ [extracellular space] + Hydroquinone [extracellular space] <-> H+ [cytosol] + Hydroquinone [cytosol]

46. L-isoleucine transport via ABC system
   ATP [cytosol] + H2O [cytosol] + L-Isoleucine [extracellular space] -> ADP [cytosol] + H+ [cytosol] + L-Isoleucine [cytosol] + Phosphate [cytosol]
   Genes: (NZ_LR793266_1_284 and NZ_LR793266_1_285) or (NZ_LR793266_1_281 and NZ_LR793266_1_282 and NZ_LR793266_1_283 and NZ_LR793266_1_284 and NZ_LR793266_1_285)

47. L isoleucine reversible transport via proton symport
   H+ [extracellular space] + L-Isoleucine [extracellular space] <-> H+ [cytosol] + L-Isoleucine [cytosol]
   Genes: NZ_LR793266_1_1174 or NZ_LR793266_1_1667

48. Inositol transport in via ABC transport
   ATP [cytosol] + H2O [cytosol] + Myo-Inositol [extracellular space] -> ADP [cytosol] + H+ [cytosol] + Myo-Inositol [cytosol] + Phosphate [cytosol]
   Genes: NZ_LR793266_1_468

49. Potassium transport via uniport (facilitated diffusion)
   Potassium [extracellular space] -> Potassium [cytosol]
   Genes: NZ_LR793266_1_1312

50. Lactose transport via PEP:Pyr PTS
   Phosphoenolpyruvate [cytosol] + Lactose [extracellular space] -> Pyruvate [cytosol] + Lactose-6-phosphate [cytosol]
   Genes: NZ_LR793266_1_1516 and NZ_LR793266_1_1518

51. L-leucine transport via ABC system
   ATP [cytosol] + H2O [cytosol] + L-Leucine [extracellular space] -> ADP [cytosol] + H+ [cytosol] + L-Leucine [cytosol] + Phosphate [cytosol]
   Genes: (NZ_LR793266_1_284 and NZ_LR793266_1_285) or (NZ_LR793266_1_281 and NZ_LR793266_1_282 and NZ_LR793266_1_283 and NZ_LR793266_1_284 and NZ_LR793266_1_285)

52. L leucine reversible transport via proton symport
   H+ [extracellular space] + L-Leucine [extracellular space] <-> H+ [cytosol] + L-Leucine [cytosol]
   Genes: NZ_LR793266_1_1174 or NZ_LR793266_1_1667

53. L-leucine transport in via sodium symport
   L-Leucine [periplasm] + Sodium [periplasm] <-> L-Leucine [cytosol] + Sodium [cytosol]

54. Maltose transport via ABC system, EC 3.6.3.19
   ATP [cytosol] + H2O [cytosol] + Maltose [extracellular space] -> ADP [cytosol] + H+ [cytosol] + Maltose [cytosol] + Phosphate [cytosol]
   Genes: NZ_LR793266_1_898 or NZ_LR793266_1_953 or (NZ_LR793266_1_896 and NZ_LR793266_1_897) or (NZ_LR793266_1_898 and NZ_LR793266_1_899)

55. Maltohexaose transport via ABC system
   ATP [cytosol] + H2O [cytosol] + Maltohexaose [extracellular space] -> ADP [cytosol] + H+ [cytosol] + Maltohexaose [cytosol] + Phosphate [cytosol]
   Genes: NZ_LR793266_1_953

56. Maltose transport via PEP:Pyr PTS
   Phosphoenolpyruvate [cytosol] + Maltose [extracellular space] -> Maltose 6'-phosphate [cytosol] + Pyruvate [cytosol]
   Genes: NZ_LR793266_1_677 and NZ_LR793266_1_678

57. Maltotriose transport via ABC system, EC 3.6.3
   ATP [cytosol] + H2O [cytosol] + Maltotriose [extracellular space] -> ADP [cytosol] + H+ [cytosol] + Maltotriose [cytosol] + Phosphate [cytosol]
   Genes: NZ_LR793266_1_953

58. D-mannose transport via PEP:Pyr PTS
   Phosphoenolpyruvate [cytosol] + D-Mannose [extracellular space] -> D-Mannose 6-phosphate [cytosol] + Pyruvate [cytosol]
   Genes: (NZ_LR793266_1_677 and NZ_LR793266_1_678) or (NZ_LR793266_1_249 and NZ_LR793266_1_250 and NZ_LR793266_1_251)

59. L-methionine transport via ABC system
   ATP [cytosol] + H2O [cytosol] + L-Methionine [extracellular space] -> ADP [cytosol] + H+ [cytosol] + L-Methionine [cytosol] + Phosphate [cytosol]
   Genes: (NZ_LR793266_1_1554 and NZ_LR793266_1_1555) or (NZ_LR793266_1_231 and NZ_LR793266_1_233) or (NZ_LR793266_1_233 and NZ_LR793266_1_234)

60. L methionine R oxide transport via ABC system
   ATP [cytosol] + H2O [cytosol] + L methionine R oxide [extracellular space] -> ADP [cytosol] + H+ [cytosol] + Phosphate [cytosol] + L methionine R oxide [cytosol]
   Genes: (NZ_LR793266_1_1554 and NZ_LR793266_1_1555) or (NZ_LR793266_1_233 and NZ_LR793266_1_234)

61. Magnesium transport via ABC system, EC 3.6.3.2
   ATP [cytosol] + H2O [cytosol] + Magnesium [extracellular space] -> ADP [cytosol] + H+ [cytosol] + Magnesium [cytosol] + Phosphate [cytosol]
   Genes: NZ_LR793266_1_1479 or NZ_LR793266_1_1648

62. Manganese transport via ABC system, EC 3.6.3.35
   ATP [cytosol] + H2O [cytosol] + Mn2+ [extracellular space] -> ADP [cytosol] + H+ [cytosol] + Mn2+ [cytosol] + Phosphate [cytosol]
   Genes: NZ_LR793266_1_1035 or NZ_LR793266_1_1142 or NZ_LR793266_1_646 or (NZ_LR793266_1_644 and NZ_LR793266_1_645 and NZ_LR793266_1_646)

63. Mannitol transport via PEP:Pyr PTS
   Phosphoenolpyruvate [cytosol] + D-Mannitol [extracellular space] -> D-Mannitol 1-phosphate [cytosol] + Pyruvate [cytosol]
   Genes: NZ_LR793266_1_677 and NZ_LR793266_1_678

64. Manganese transport in via proton symport
   H+ [extracellular space] + Mn2+ [extracellular space] -> H+ [cytosol] + Mn2+ [cytosol]
   Genes: NZ_LR793266_1_616

65. Molybdate transport via ABC system, EC 3.6.3.29
   ATP [cytosol] + H2O [cytosol] + Molybdate [extracellular space] -> ADP [cytosol] + H+ [cytosol] + Molybdate [cytosol] + Phosphate [cytosol]
   Genes: NZ_LR793266_1_771

66. Sodium proton antiporter (H:NA is 2)
   Sodium [cytosol] + 2 H+ [extracellular space] -> 2 H+ [cytosol] + Sodium [extracellular space]
   Genes: NZ_LR793266_1_1545

67. Nitrite transport in via proton symport, reversible
   H+ [extracellular space] + Nitrite [extracellular space] <-> H+ [cytosol] + Nitrite [cytosol]
   Genes: NZ_LR793266_1_1723

68. O-antigen unit (O5) translocase
   H+ [periplasm] + Undecaprenyl diphosphate galactose-rhamnose-mannose-abequose-acetyl [cytosol] -> H+ [cytosol] + Undecaprenyl diphosphate galactose-rhamnose-mannose-abequose-acetyl [periplasm]

69. O-antigen unit (O5) translocase
   Undecaprenyl diphosphate galactose-rhamnose-mannose-abequose-acetyl [periplasm] -> Undecaprenyl diphosphate galactose-rhamnose-mannose-abequose-acetyl [extracellular space]

70. Octadecanoate transport via proton symport
   H+ [periplasm] + Octadecanoate (n-C18:0) [periplasm] -> H+ [cytosol] + Octadecanoate (n-C18:0) [cytosol]

71. Octadecenoate transport via proton symport
   H+ [periplasm] + Octadecenoate (n-C18:1) [periplasm] -> H+ [cytosol] + Octadecenoate (n-C18:1) [cytosol]

72. PACt2r
   H+ [extracellular space] + Phenylacetic acid [extracellular space] <-> H+ [cytosol] + Phenylacetic acid [cytosol]

73. Phosphate transport via ABC system, EC 3.6.3.27
   ATP [cytosol] + H2O [cytosol] + Phosphate [extracellular space] -> ADP [cytosol] + H+ [cytosol] + 2 Phosphate [cytosol]
   Genes: NZ_LR793266_1_909 or (NZ_LR793266_1_909 and NZ_LR793266_1_910 and NZ_LR793266_1_911 and NZ_LR793266_1_912 and NZ_LR793266_1_913)

74. Phosphate transport in/out via three Na+ symporter
   3 Sodium [extracellular space] + Phosphate [extracellular space] -> 3 Sodium [cytosol] + Phosphate [cytosol]
   Genes: NZ_LR793266_1_414

75. L-proline transport via ABC system
   ATP [cytosol] + H2O [cytosol] + L-Proline [extracellular space] -> ADP [cytosol] + H+ [cytosol] + Phosphate [cytosol] + L-Proline [cytosol]
   Genes: NZ_LR793266_1_975 or (NZ_LR793266_1_974 and NZ_LR793266_1_975)

76. Putrescine transport via ABC system, EC 3.6.3.31
   ATP [cytosol] + H2O [cytosol] + Putrescine [extracellular space] -> ADP [cytosol] + H+ [cytosol] + Phosphate [cytosol] + Putrescine [cytosol]
   Genes: NZ_LR793266_1_169 or NZ_LR793266_1_468 or NZ_LR793266_1_771

77. Raffinose transport in via proton symport
   H+ [extracellular space] + Raffinose [extracellular space] -> H+ [cytosol] + Raffinose [cytosol]

78. Riboflavin transport in via proton symport
   H+ [extracellular space] + Riboflavin [extracellular space] -> H+ [cytosol] + Riboflavin [cytosol]
   Genes: NZ_LR793266_1_213

79. Salicin transport via PEP:Pyr PTS
   Phosphoenolpyruvate [cytosol] + Salicin [extracellular space] -> Pyruvate [cytosol] + Salicin 6-phosphate [cytosol]
   Genes: NZ_LR793266_1_1869 and NZ_LR793266_1_677 and NZ_LR793266_1_678

80. L-serine transport via ABC system (periplasm)
   ATP [cytosol] + H2O [cytosol] + L-Serine [periplasm] -> ADP [cytosol] + H+ [cytosol] + Phosphate [cytosol] + L-Serine [cytosol]
   Genes: NZ_LR793266_1_1647

81. L serine reversible transport via proton symport
   H+ [extracellular space] + L-Serine [extracellular space] <-> H+ [cytosol] + L-Serine [cytosol]
   Genes: NZ_LR793266_1_420

82. Sulfate transport in via proton symport
   H+ [extracellular space] + Sulfate [extracellular space] -> H+ [cytosol] + Sulfate [cytosol]
   Genes: NZ_LR793266_1_595

83. Spermidine transport via ABC system, EC 3.6.3.31
   ATP [cytosol] + H2O [cytosol] + Spermidine [extracellular space] -> ADP [cytosol] + H+ [cytosol] + Phosphate [cytosol] + Spermidine [cytosol]
   Genes: NZ_LR793266_1_169 or NZ_LR793266_1_468 or NZ_LR793266_1_771 or (NZ_LR793266_1_1400 and NZ_LR793266_1_1401 and NZ_LR793266_1_1402 and NZ_LR793266_1_1403)

84. Sulfur diffusion
   Sulfur [extracellular space] <-> Sulfur [cytosol]
   Genes: none (spontaneous)

85. Sucrose transport via PEP:Pyr PTS
   Phosphoenolpyruvate [cytosol] + Sucrose [extracellular space] -> Pyruvate [cytosol] + Sucrose 6-phosphate [cytosol]
   Genes: (NZ_LR793266_1_677 and NZ_LR793266_1_678) or (NZ_LR793266_1_1635 and NZ_LR793266_1_677 and NZ_LR793266_1_678)

86. Sucrose ABC transporter (periplasm)
   ATP [cytosol] + H2O [cytosol] + Sucrose [periplasm] -> ADP [cytosol] + H+ [cytosol] + Phosphate [cytosol] + Sucrose [cytosol]

87. Sulfate transport via ABC system, EC 3.6.3.25
   ATP [cytosol] + H2O [cytosol] + Sulfate [extracellular space] -> ADP [cytosol] + H+ [cytosol] + Phosphate [cytosol] + Sulfate [cytosol]
   Genes: NZ_LR793266_1_1186 or NZ_LR793266_1_468 or NZ_LR793266_1_771

88. Tartrate/succinate antiporter
   Succinate [cytosol] + L-tartrate [extracellular space] <-> L-tartrate [cytosol] + Succinate [extracellular space]

89. Thiamine transport via ABC system
   ATP [cytosol] + H2O [cytosol] + Thiamin [extracellular space] -> ADP [cytosol] + H+ [cytosol] + Phosphate [cytosol] + Thiamin [cytosol]
   Genes: NZ_LR793266_1_771

90. L threonine reversible transport via proton symport
   H+ [extracellular space] + L-Threonine [extracellular space] <-> H+ [cytosol] + L-Threonine [cytosol]
   Genes: NZ_LR793266_1_1231

91. Trehalose transport via PEP:Pyr PTS, EC 2.7.1.69
   Phosphoenolpyruvate [cytosol] + Trehalose [extracellular space] -> Pyruvate [cytosol] + Alpha,alpha'-Trehalose 6-phosphate [cytosol]
   Genes: NZ_LR793266_1_1778 or (NZ_LR793266_1_1778 and NZ_LR793266_1_677 and NZ_LR793266_1_678)

92. Thiosulfate transport via ABC system, EC 3.6.3.25
   ATP [cytosol] + H2O [cytosol] + Thiosulfate [extracellular space] -> ADP [cytosol] + H+ [cytosol] + Phosphate [cytosol] + Thiosulfate [cytosol]
   Genes: NZ_LR793266_1_1186 or NZ_LR793266_1_468 or NZ_LR793266_1_771

93. Tetradecanoate transport via proton symport
   H+ [periplasm] + Tetradecanoate (n-C14:0) [periplasm] -> H+ [cytosol] + Tetradecanoate (n-C14:0) [cytosol]

94. Uracil transport in via proton symport
   H+ [extracellular space] + Uracil [extracellular space] -> H+ [cytosol] + Uracil [cytosol]
   Genes: NZ_LR793266_1_433

95. Urate permease
   H+ [extracellular space] + Urate [extracellular space] <-> H+ [cytosol] + Urate [cytosol]
   Genes: NZ_LR793266_1_1169

96. L-valine transport via ABC system
   ATP [cytosol] + H2O [cytosol] + L-Valine [extracellular space] -> ADP [cytosol] + H+ [cytosol] + Phosphate [cytosol] + L-Valine [cytosol]
   Genes: (NZ_LR793266_1_284 and NZ_LR793266_1_285) or (NZ_LR793266_1_281 and NZ_LR793266_1_282 and NZ_LR793266_1_283 and NZ_LR793266_1_284 and NZ_LR793266_1_285)

97. L valine reversible transport via proton symport
   H+ [extracellular space] + L-Valine [extracellular space] <-> H+ [cytosol] + L-Valine [cytosol]
   Genes: NZ_LR793266_1_1174 or NZ_LR793266_1_1667

98. Xanthine transport in via proton symport
   H+ [extracellular space] + Xanthine [extracellular space] -> H+ [cytosol] + Xanthine [cytosol]
   Genes: NZ_LR793266_1_1169

99. Zinc transport via ABC system, EC 3.6.3.5
   ATP [cytosol] + H2O [cytosol] + Zinc [extracellular space] -> ADP [cytosol] + H+ [cytosol] + Phosphate [cytosol] + Zinc [cytosol]
   Genes: NZ_LR793266_1_1035 or NZ_LR793266_1_1142 or (NZ_LR793266_1_134 and NZ_LR793266_1_135) or (NZ_LR793266_1_644 and NZ_LR793266_1_645 and NZ_LR793266_1_646)

100. Acetoin transport via ABC system
   ATP [cytosol] + H2O [cytosol] + R Acetoin [extracellular space] -> ADP [cytosol] + H+ [cytosol] + Phosphate [cytosol] + R Acetoin [cytosol]
   Genes: NZ_LR793266_1_1324 and NZ_LR793266_1_439 and NZ_LR793266_1_440

101. Acetoin efflux  via ABC system
   ATP [cytosol] + H2O [cytosol] + R Acetoin [cytosol] -> ADP [cytosol] + H+ [cytosol] + Phosphate [cytosol] + R Acetoin [extracellular space]
   Genes: NZ_LR793266_1_1324 and NZ_LR793266_1_439 and NZ_LR793266_1_440

102. Formate transport in via proton symport
   Formate [extracellular space] + H+ [extracellular space] -> Formate [cytosol] + H+ [cytosol]
   Genes: NZ_LR793266_1_1723

103. Formate transport out via proton antiport
   Formate [cytosol] + H+ [extracellular space] -> H+ [cytosol] + Formate [extracellular space]
   Genes: NZ_LR793266_1_1723

104. D-ribose transport via ABC system, EC 3.6.3.17
   ATP [cytosol] + H2O [cytosol] + D-Ribose [extracellular space] -> ADP [cytosol] + H+ [cytosol] + Phosphate [cytosol] + D-Ribose [cytosol]
   Genes: NZ_LR793266_1_1056 or NZ_LR793266_1_1142 or NZ_LR793266_1_770 or (NZ_LR793266_1_1055 and NZ_LR793266_1_770) or (NZ_LR793266_1_1056 and NZ_LR793266_1_148)

105. D ribose transport out via ABC system
   ATP [cytosol] + H2O [cytosol] + D-Ribose [cytosol] -> ADP [cytosol] + H+ [cytosol] + Phosphate [cytosol] + D-Ribose [extracellular space]
   Genes: NZ_LR793266_1_1056 and NZ_LR793266_1_148

Genes: NZ_LR793266_1_677, NZ_LR793266_1_678, NZ_LR793266_1_1324, NZ_LR793266_1_439, NZ_LR793266_1_440, NZ_LR793266_1_284, NZ_LR793266_1_285, NZ_LR793266_1_281, NZ_LR793266_1_282, NZ_LR793266_1_283, NZ_LR793266_1_1869, NZ_LR793266_1_1026, NZ_LR793266_1_818, NZ_LR793266_1_1196, NZ_LR793266_1_1520, NZ_LR793266_1_169, NZ_LR793266_1_975, NZ_LR793266_1_974, NZ_LR793266_1_229, NZ_LR793266_1_334, NZ_LR793266_1_1919, NZ_LR793266_1_1920, NZ_LR793266_1_1921, NZ_LR793266_1_1466, NZ_LR793266_1_420, NZ_LR793266_1_1327, NZ_LR793266_1_1328, NZ_LR793266_1_1329, NZ_LR793266_1_1712, NZ_LR793266_1_141, NZ_LR793266_1_516, NZ_LR793266_1_735, NZ_LR793266_1_515, NZ_LR793266_1_1142, NZ_LR793266_1_579, NZ_LR793266_1_580, NZ_LR793266_1_771, NZ_LR793266_1_891, NZ_LR793266_1_892, NZ_LR793266_1_893, NZ_LR793266_1_1723, NZ_LR793266_1_318, NZ_LR793266_1_253, NZ_LR793266_1_254, NZ_LR793266_1_1056, NZ_LR793266_1_137, NZ_LR793266_1_249, NZ_LR793266_1_250, NZ_LR793266_1_251, NZ_LR793266_1_1375, NZ_LR793266_1_1554, NZ_LR793266_1_932, NZ_LR793266_1_1460, NZ_LR793266_1_1461, NZ_LR793266_1_1462, NZ_LR793266_1_1463, NZ_LR793266_1_802, NZ_LR793266_1_807, NZ_LR793266_1_808, NZ_LR793266_1_809, NZ_LR793266_1_120, NZ_LR793266_1_514, NZ_LR793266_1_1123, NZ_LR793266_1_896, NZ_LR793266_1_897, NZ_LR793266_1_1851, NZ_LR793266_1_119, NZ_LR793266_1_492, NZ_LR793266_1_1174, NZ_LR793266_1_1667, NZ_LR793266_1_468, NZ_LR793266_1_1312, NZ_LR793266_1_1516, NZ_LR793266_1_1518, NZ_LR793266_1_898, NZ_LR793266_1_953, NZ_LR793266_1_899, NZ_LR793266_1_1555, NZ_LR793266_1_231, NZ_LR793266_1_233, NZ_LR793266_1_234, NZ_LR793266_1_1479, NZ_LR793266_1_1648, NZ_LR793266_1_1035, NZ_LR793266_1_646, NZ_LR793266_1_644, NZ_LR793266_1_645, NZ_LR793266_1_616, NZ_LR793266_1_1545, NZ_LR793266_1_909, NZ_LR793266_1_910, NZ_LR793266_1_911, NZ_LR793266_1_912, NZ_LR793266_1_913, NZ_LR793266_1_414, NZ_LR793266_1_770, NZ_LR793266_1_1055, NZ_LR793266_1_148, NZ_LR793266_1_213, NZ_LR793266_1_1647, NZ_LR793266_1_595, NZ_LR793266_1_1400, NZ_LR793266_1_1401, NZ_LR793266_1_1402, NZ_LR793266_1_1403, NZ_LR793266_1_1635, NZ_LR793266_1_1186, NZ_LR793266_1_1231, NZ_LR793266_1_1778, NZ_LR793266_1_433, NZ_LR793266_1_1169, NZ_LR793266_1_134, NZ_LR793266_1_135